AGORA2 Lactococcus garvieae 8831: Terpenoid backbone biosynthesis
Organism: Lactococcus garvieae 8831
8 reactions and 10 genes.
Reactions are grouped by the subsystem they have in other AGORA2 strains.

1. 1-deoxy-D-xylulose 5-phosphate synthase (DXPS), EC 4.1.3.37
   Glyceraldehyde 3-phosphate + H+ + Pyruvate -> CO2 + 1-deoxy-D-xylulose 5-phosphate  (cytoplasm)
   Genes: 913847.4.1223.peg

2. geranylgeranyltranstransferase (GGTT), EC 2.5.1.81
   2-trans,6-trans,10-trans-geranylgeranyl diphosphate(3-) + Isopentenyl diphosphate -> all-trans-Pentaprenyl diphosphate + Diphosphate  (cytoplasm)
   Genes: LG8831_RS0105950 or LG8831_RS0101030 or LG8831_RS0105945

3. trans-pentaprenyltranstransferase (PPTT), EC 2.5.1.90
   Isopentenyl diphosphate + all-trans-Pentaprenyl diphosphate -> all-trans-Hexaprenyl diphosphate + Diphosphate  (cytoplasm)
   Genes: LG8831_RS0101030 or LG8831_RS0105950 or LG8831_RS0105945

4. trans-hexaprenyltranstransferase (HEXTT), EC 2.5.1.30
   all-trans-Hexaprenyl diphosphate + Isopentenyl diphosphate -> all-trans-Heptaprenyl diphosphate + Diphosphate  (cytoplasm)
   Genes: LG8831_RS0105945 and (LG8831_RS0101030 or LG8831_RS0105950)

5. all-trans-Heptaprenyltransferase (HETT), EC 2.5.1.90
   all-trans-Heptaprenyl diphosphate + Isopentenyl diphosphate -> all-trans-Octaprenyl diphosphate + Diphosphate  (cytoplasm)

6. dimethylallyl-diphosphate:leachianone-G 2-dimethylallyltransferase (LCNGDMAT)
   Dimethylallyl diphosphate + Leachianone G <-> Diphosphate + Sophoraflavanone G  (cytoplasm)
   Genes: LG8831_RS0109730

7. dimethylallyl-diphosphate:naringenin 8-dimethylallyltransferase (NGNDMAT)
   Dimethylallyl diphosphate + Naringenin <-> Flavaprenin + Diphosphate  (cytoplasm)
   Genes: WP_019293034.1 or WP_029345804.1 or LG8831_RS0106850

8. S-prenyl-L-cysteine:oxygen oxidoreductase (PCYSOR)
   H2O + O2 + Prenyl-L-cysteine -> L-cysteine + Hydrogen peroxide + Prenal  (cytoplasm)
   Genes: WP_019292236.1 or WP_019293072.1